Path2Models BMID000000140909: Drug metabolism - other enzymes
Organism: Pseudomonas aeruginosa (strain ATCC 15692 / PAO1 / 1C / PRS 101 / LMG 12228)
1 reaction and 1 gene.
The model assigns no subsystems; reactions are grouped by the KEGG pathway of their KEGG reaction, so a group may be only a fragment of its pathway. Arrows are two-way because the pipeline did not curate directions.

- H(+) + 6-methylthiopurine + S-adenosyl-L-homocysteine <=> purine-6-thiol + S-adenosyl-L-methionine in the intracellular. S-Adenosyl-L-methionine:thiopurine S-methyltransferase (EC 2.1.1.67), encoded by MetaCyc_GCXG_3054_MONOMER.